Aminosugar metabolism in Erysipelotrichaceae nov ERR1022464
Subsystem of AGORA2 Erysipelotrichaceae nov ERR1022464, a genome-scale metabolic model of Erysipelotrichaceae nov ERR1022464, version 2.01. It holds 11 reactions and 17 genes.

1. Hexosaminidase (AHEXASE3), EC 3.2.1.52
   N,N-diacetylchitobiose + Water ⇌ 2 N-acetyl-D-glucosamine  (cytosol)
   Genes: ERR1022464.contigs.RAST.CDS.2403 or ERR1022464.contigs.RAST.CDS.1160 or ERR1022464.contigs.RAST.CDS.1 or ERR1022464.contigs.RAST.CDS.6 or ERR1022464.contigs.RAST.CDS.1244

2. N-Acetyl-D-Mannosamine Kinase (AMANK), EC 2.7.1.60
   N-acetyl-D-mannosamine + ATP → N-acetyl-D-mannosamine 6-phosphate(2-) + ADP + proton  (cytosol)
   Genes: ERR1022464.contigs.RAST.CDS.852

3. N-acetylmannosamine 6-phosphate epimerase (AMANAPEr), EC 5.1.3.9
   N-acetyl-D-mannosamine 6-phosphate(2-) ⇌ N-acetyl-D-glucosamine 6-phosphate(2-)  (cytosol)
   Genes: ERR1022464.contigs.RAST.CDS.1914

4. N-Acetylglucosamine-6-Phosphate Deacetylase (AGDC), EC 3.5.1.25
   N-acetyl-D-glucosamine 6-phosphate(2-) + Water → Acetate + D-Glucosamine 6-phosphate  (cytosol)
   Genes: ERR1022464.contigs.RAST.CDS.2107

5. Glucosamine-6-Phosphate Deaminase (G6PDA), EC 3.5.99.6
   D-Glucosamine 6-phosphate + Water → D-Fructose 6-phosphate + Ammonium  (cytosol)
   Genes: ERR1022464.contigs.RAST.CDS.725 or ERR1022464.contigs.RAST.CDS.507

6. Glutamine-Fructose-6-Phosphate Transaminase (GF6PTA), EC 2.6.1.16
   D-Fructose 6-phosphate + L-glutamine → D-Glucosamine 6-phosphate + L-glutamate  (cytosol)
   Genes: ERR1022464.contigs.RAST.CDS.639 or ERR1022464.contigs.RAST.CDS.720

7. UDP-N-Acetylglucosamine Diphosphorylase (UAGDP), EC 2.7.7.23
   N-Acetyl-D-glucosamine 1-phosphate + proton + UTP → Diphosphate + UDP-N-acetyl-alpha-D-glucosamine(2-)  (cytosol)
   Genes: (ERR1022464.contigs.RAST.CDS.681 or ERR1022464.contigs.RAST.CDS.214) and ERR1022464.contigs.RAST.CDS.681

8. UDP-N-acetylglucosamine 2-epimerase (UAG2E), EC 5.1.3.14
   UDP-N-acetyl-alpha-D-glucosamine(2-) ⇌ UDP-N-acetyl-D-mannosamine  (cytosol)

9. beta-1,4-N-acetylmannosaminyltransferase (UACMAMAT), EC 2.4.1.187
   UDP-N-acetyl-D-mannosamine + Undecaprenyl diphospho N-acetyl-glucosamine ⇌ N-Acetyl-beta-D-mannosaminyl-1,4-N-acetyl-D- glucosaminyldiphosphoundecaprenol + proton + UDP  (cytosol)

10. UDP-N-Acetylglucosamine 4-Epimerase (UAG4E), EC 5.1.3.7
   UDP-N-acetyl-alpha-D-glucosamine(2-) ⇌ UDP-N-acetyl-D-galactosamine(2-)  (cytosol)
   Genes: ERR1022464.contigs.RAST.CDS.589 or ERR1022464.contigs.RAST.CDS.1592

11. UDP-N-acetylglucosamine 1-carboxyvinyltransferase (EC 2.5.1.7) (UAGCVT_r)
   Phosphoenolpyruvate + UDP-N-acetyl-alpha-D-glucosamine(2-) ⇌ hydrogenphosphate + UDP-N-acetyl-3-O-(1-carboxyvinyl)-D-glucosamine  (cytosol)
   Genes: ERR1022464.contigs.RAST.CDS.817